# Microbial metabolism in diverse environments - Apirhabdus apintestini
KEGG pathway aapt01120
Organism: Apirhabdus apintestini (Prokaryotes > Bacteria > Enterobacteria > Apirhabdus)
Projected from a reference pathway through KEGG orthologs, so not all of it need apply to this organism.
Only part of this genome's gene assignments is listed here.
Class: Pathway map

Reactions
  Succinate <=> Fumarate. Quinone + Succinate <=> Hydroquinone + Fumarate (R02164, EC 1.3.5.1). Catalysed by succinate dehydrogenase cytochrome b subunit: sdhC (QNH14_11845); succinate dehydrogenase iron-sulfur subunit: QNH14_01645.
  Oxaloacetate + Acetyl-CoA <=> Citrate. Citrate + CoA <=> Acetyl-CoA + H2O + Oxaloacetate (R00351, EC 2.3.3.5). Catalysed by 2-methylcitrate synthase: QNH14_01410.
  D-Fructose 1,6-bisphosphate <=> D-Fructose 6-phosphate. D-Fructose 1,6-bisphosphate + H2O <=> D-Fructose 6-phosphate + Orthophosphate (R00762, EC 3.1.3.11). Catalysed by fructose-1,6-bisphosphatase I: fbp (QNH14_01925).
  D-Erythrose 4-phosphate + D-Fructose 6-phosphate <=> Sedoheptulose 7-phosphate + D-Glyceraldehyde 3-phosphate. Sedoheptulose 7-phosphate + D-Glyceraldehyde 3-phosphate <=> D-Erythrose 4-phosphate + D-Fructose 6-phosphate (R08575, EC 2.2.1.2). Catalysed by transaldolase: tal (QNH14_03280).
  D-Xylulose 5-phosphate <=> D-Ribulose 5-phosphate. D-Ribulose 5-phosphate <=> D-Xylulose 5-phosphate (R01529, EC 5.1.3.1). Catalysed by ribulose-phosphate 3-epimerase: rpe (QNH14_22615).
  CO2 <=> Formate. CO2 + Hydrogen <=> Formate (R12754, EC 1.17.98.5). Catalysed by formate dehydrogenase (hydrogenase) / hydrogen-dependent carbon dioxide reductase: fdhF (QNH14_00350).
  D-Galacturonate <=> D-Tagaturonate (R01983, EC 5.3.1.12). Catalysed by glucuronate isomerase: uxaC (QNH14_18245).
  2-Dehydro-3-deoxy-D-gluconate <=> 2-Dehydro-3-deoxy-6-phospho-D-gluconate. ATP + 2-Dehydro-3-deoxy-D-gluconate <=> ADP + 2-Dehydro-3-deoxy-6-phospho-D-gluconate (R01541, EC 2.7.1.45). Catalysed by 2-dehydro-3-deoxygluconokinase: QNH14_21730.
  Sulfate <=> Adenylyl sulfate. ATP + Sulfate <=> Diphosphate + Adenylyl sulfate (R00529, EC 2.7.7.4). Catalysed by sulfate adenylyltransferase subunit 1: cysN (QNH14_15430).
  Adenylyl sulfate <=> 3'-Phosphoadenylyl sulfate. ATP + Adenylyl sulfate <=> ADP + 3'-Phosphoadenylyl sulfate (R00509, EC 2.7.1.25). Catalysed by adenylylsulfate kinase: cysC (QNH14_15425).
  3'-Phosphoadenylyl sulfate <=> Sulfite. Thioredoxin + 3'-Phosphoadenylyl sulfate <=> Thioredoxin disulfide + Sulfite + Adenosine 3',5'-bisphosphate (R02021, EC 1.8.4.8). Catalysed by phosphoadenosine phosphosulfate reductase: cysH (QNH14_15530).
  Nitrite <=> Nitrate. Nitrite + Acceptor + H2O <=> Nitrate + Reduced acceptor (R00798, EC 1.7.99.-). Catalysed by nitrate reductase / nitrite oxidoreductase, beta subunit: narH (QNH14_08040).
  Nitrite <=> Ammonia. Ammonia + 3 NAD+ + 2 H2O <=> Nitrite + 3 NADH + 3 H+ (R00787, EC 1.7.1.15). Catalysed by nitrite reductase (NADH) small subunit: nirD (QNH14_19325).
  Nitrate <=> Nitrite. Nitrate + Hydroquinone <=> Nitrite + Quinone + H2O (R09497, EC 1.7.5.1). Catalysed by nitrate reductase / nitrite oxidoreductase, beta subunit: narH.
  3-Phospho-D-glycerate <=> 3-Phosphonooxypyruvate. 3-Phospho-D-glycerate + NAD+ <=> 3-Phosphonooxypyruvate + NADH + H+ (R01513, EC 1.1.1.95). Catalysed by D-3-phosphoglycerate dehydrogenase / 2-oxoglutarate reductase: serA (QNH14_16620).
  Glycerone phosphate <=> Methylglyoxal. Glycerone phosphate <=> Methylglyoxal + Orthophosphate (R01016, EC 4.2.3.3). Catalysed by methylglyoxal synthase: mgsA (QNH14_10620).
  2-Phospho-D-glycerate <=> 3-Phospho-D-glycerate (R01518, EC 5.4.2.11, 5.4.2.12). Catalysed by 2,3-bisphosphoglycerate-dependent phosphoglycerate mutase: gpmA (QNH14_11645); 2,3-bisphosphoglycerate-independent phosphoglycerate mutase: gpmM (QNH14_20270).
  D-Gluconic acid <=> 2-Keto-D-gluconic acid. D-Gluconic acid + FAD <=> 2-Keto-D-gluconic acid + FADH2 (R01741, EC 1.1.99.3). Catalysed by gluconate 2-dehydrogenase gamma chain: QNH14_06845.
  L-Aspartate 4-semialdehyde <=> (2S,4S)-4-Hydroxy-2,3,4,5-tetrahydrodipicolinate. L-Aspartate 4-semialdehyde + Pyruvate <=> (2S,4S)-4-Hydroxy-2,3,4,5-tetrahydrodipicolinate + H2O (R10147, EC 4.3.3.7). Catalysed by 4-hydroxy-tetrahydrodipicolinate synthase: dapA (QNH14_04970).
  Urea <=> HCO3- + Ammonia. Urea + 2 H2O <=> HCO3- + 2 Ammonia (R13420, EC 3.5.1.5). Catalysed by urease subunit beta: ureB (QNH14_05140).
  D-Glucose 1-phosphate <=> UDP-glucose. UTP + D-Glucose 1-phosphate <=> Diphosphate + UDP-glucose (R00289, EC 2.7.7.9). Catalysed by UTP--glucose-1-phosphate uridylyltransferase: galU (QNH14_08110).
  Ethanol <=> Acetaldehyde. Ethanol + NAD+ <=> Acetaldehyde + NADH + H+ (R00754, EC 1.1.1.1). Catalysed by alcohol dehydrogenase, propanol-preferring: adhP (QNH14_13485); alcohol dehydrogenase: fucO (QNH14_21230).
  D-Glucuronate <=> D-Fructuronate (R01482, EC 5.3.1.12). Catalysed by glucuronate isomerase: uxaC.
  trans-3-Chloro-2-propene-1-ol <=> trans-3-Chloroallyl aldehyde. trans-3-Chloro-2-propene-1-ol + NAD+ <=> trans-3-Chloroallyl aldehyde + NADH + H+ (R05233, EC 1.1.1.1). Catalysed by alcohol dehydrogenase, propanol-preferring: adhP; alcohol dehydrogenase: fucO.
  cis-3-Chloro-2-propene-1-ol <=> cis-3-Chloroallyl aldehyde. cis-3-Chloro-2-propene-1-ol + NAD+ <=> cis-3-Chloroallyl aldehyde + NADH + H+ (R05234, EC 1.1.1.1). Catalysed by alcohol dehydrogenase, propanol-preferring: adhP; alcohol dehydrogenase: fucO.
  D-Mannonate <=> 2-Dehydro-3-deoxy-D-gluconate. D-Mannonate <=> 2-Dehydro-3-deoxy-D-gluconate + H2O (R05606, EC 4.2.1.8). Catalysed by mannonate dehydratase: manD (QNH14_08845).
  1-Hydroxymethylnaphthalene <=> 1-Naphthaldehyde. 1-Hydroxymethylnaphthalene + NAD+ <=> 1-Naphthaldehyde + NADH + H+ (R06917, EC 1.1.1.1). Catalysed by alcohol dehydrogenase, propanol-preferring: adhP; alcohol dehydrogenase: fucO.
  (2-Naphthyl)methanol <=> 2-Naphthaldehyde. (2-Naphthyl)methanol + NAD+ <=> 2-Naphthaldehyde + NADH + H+ (R06927, EC 1.1.1.1). Catalysed by alcohol dehydrogenase, propanol-preferring: adhP; alcohol dehydrogenase: fucO.
